2702.104 (emmamglass/bacterialvaginosis_interactions): Porphyrin and chlorophyll metabolism
Organism: Gardnerella vaginalis
9 reactions and 9 genes.
The model file names no subsystems; reactions are grouped by the subsystem or pathway that their identifiers have in BiGG, VMH, KEGG or MetaCyc, so a group may be only a fragment of its pathway.
The model names genes by KEGG entries, such as pth:PTH_0951. These are probably homologs, not this organism's own genes.

- Cobalt-precorrin 5B + S-Adenosyl-L-methionine ⇌ Cobalt-precorrin 6 + S-Adenosyl-homocysteine + H+ in the cytosol. S-Adenosyl-L-Methionine:Cobalt-Precorrin-5B (C1)-Methyltransferase (EC 2.1.1.195), encoded by pth:PTH_0951 or fpra:CG447_11805.
- Dimethylbenzimidazole + Nicotinate ribonucleotide ⇌ alpha-Ribazole 5'-phosphate + H+ + Niacin in the cytosol. CobT (EC 2.4.2.21), encoded by bpsa:BBU_1201.
- CoproporphyrinogenIII + 2 S-Adenosyl-L-methionine ⇌ ProtoporphyrinogenIX + 2 5'-Deoxyadenosine + 2 CO2 + 2 L-Methionine in the cytosol. Coproporphyrinogen-Iii:S-Adenosyl-L-Methionine Oxidoreductase(Decarboxylating) (EC 1.3.98.3, 1.3.99.22), encoded by dfo:Dform_00671.
- 3 O2 + ProtoporphyrinogenIX ⇌ 3 H2O2 + Protoporphyrin in the cytosol. Protoporphyrinogen Oxidase (EC 1.3.3.4), no gene assigned.
- Mg + Protoporphyrin + H2O + ATP ⇌ Mg-protoporphyrin IX + ADP + Phosphate + 3 H+ in the cytosol. Magnesium-protoporphyrin IX chelatase (EC 6.6.1.1), encoded by mka:MK0192 or ssan:NX02_18490.
- Adenosyl cobyrinate diamide + 4 H2O + 4 ATP + 4 L-Glutamine ⇌ Adenosylcobyric acid + 4 ADP + 4 Phosphate + 4 L-Glutamate + 4 H+ in the cytosol. adenosylcobyric acid synthase (glutamine-hydrolysing) (EC 6.3.5.10), encoded by fpra:CG447_11875.
- Co2+ + Sirohydrochlorin ⇌ Cobalt-precorrin 2 + 2 H+ in the cytosol. Anaerobic Cobalt Chelatase (EC 4.99.1.3), encoded by kal:KALB_1452.
- L-Glutamate1-semialdehyde ⇌ 5-Aminolevulinate in the cytosol. (S)-4-Amino-5-oxopentanoate 4,5-aminomutase (EC 5.4.3.8), encoded by ckp:ckrop_1905.
- 4 Fe2+ + O2 + 4 H+ ⇌ 4 fe3 + 2 H2O in the cytosol. Fe(II):oxygen oxidoreductase (EC 1.16.3.1), no gene assigned.

Genes: pth:PTH_0951, fpra:CG447_11805, bpsa:BBU_1201, dfo:Dform_00671, fpra:CG447_11875, mka:MK0192, ssan:NX02_18490, kal:KALB_1452, ckp:ckrop_1905